1549855.20 (emmamglass/ProbioticsAndWomensHealth): Taurine and hypotaurine metabolism
Organism: Haematospirillum jordaniae
3 reactions and 4 genes.
The model file names no subsystems; reactions are grouped by the subsystem or pathway that their identifiers have in BiGG, VMH, KEGG or MetaCyc, so a group may be only a fragment of its pathway.
Identifiers like hjo:AY555_06175 are KEGG genes, often of other species, which seem to stand in for this genome's matching genes.

1. (5-L-Glutamyl)-Peptide:Taurine 5-Glutamyltransferase (rxn06025_c), EC 2.3.2.2
   Taurine + (5-L-Glutamyl)-peptide ⇌ 5-Glutamyl-taurine + Peptide  (cytosol)
   Genes: hjo:AY555_06175

2. Acetate Kinase (Ec:2.7.2.1) (rxn34299_c), EC 2.7.2.15
   ATP + Acetate ⇌ Acetylphosphate + ADP  (cytosol)
   Genes: hjo:AY555_07185

3. Acetyl-Coa:Phosphate Acetyltransferase (rxn34298_c), EC 2.3.1.8
   Phosphate + Acetyl-CoA ⇌ CoA + Acetylphosphate  (cytosol)
   Genes: hjo:AY555_07190 or hjo:AY555_00395

Genes: hjo:AY555_06175, hjo:AY555_07185, hjo:AY555_07190, hjo:AY555_00395